One subsystem of BiGGr 562_61705, a genome-scale metabolic model of Escherichia coli (genome 562.61705): 9 reactions and 23 genes.
The model file names no subsystems; reactions are grouped by the subsystem or pathway that their identifiers have in BiGG, VMH, KEGG or MetaCyc, so a group may be only a fragment of its pathway.

reaction | equation | compartment | EC | gene rule | PMID
acetate kinase | acetate + ATP(4-) <-> acetyl phosphate(2-) + ADP(3-) | cytosol | 2.7.2.1, 2.7.2.15 | FDFLGJJA_03073 or FDFLGJJA_02573 or FDFLGJJA_03969 | -
phosphotransacetylase | acetyl-CoA(4-) + phosphate <-> acetyl phosphate(2-) + coenzyme A(4-) | cytosol | 2.3.1.8 | FDFLGJJA_03074 or FDFLGJJA_03208 | -
acetaldehyde dehydrogenase (acetylating) | acetaldehyde + coenzyme A(4-) + NAD(1-) <-> acetyl-CoA(4-) + hydron + NADH(2-) | cytosol | 1.2.1.10 | FDFLGJJA_01965 | -
alcohol dehydrogenase (ethanol) | ethanol + NAD(1-) <-> acetaldehyde + hydron + NADH(2-) | cytosol | 1.1.1.1, 1.1.1.71 | FDFLGJJA_01965 or FDFLGJJA_02227 | -
oxaloacetate decarboxylase | hydron + oxaloacetate(2-) -> CO2 + pyruvate | cytosol | 1.1.1.38, 1.1.1.40, 4.1.1.3 | FDFLGJJA_02574 | -
pyruvate formate lyase | coenzyme A(4-) + pyruvate -> acetyl-CoA(4-) + formate | cytosol | 2.3.1.54 | (FDFLGJJA_01581 and FDFLGJJA_01582) or (FDFLGJJA_01581 and FDFLGJJA_03968) or (FDFLGJJA_00074 and FDFLGJJA_00075) or (FDFLGJJA_01581 and FDFLGJJA_01582 and FDFLGJJA_03370) | -
Formate-hydrogen lyase | formate + hydron -> CO2 + dihydrogen | cytosol | - | FDFLGJJA_00228 and FDFLGJJA_03493 and FDFLGJJA_03494 and FDFLGJJA_03495 and FDFLGJJA_03491 and FDFLGJJA_03492 and FDFLGJJA_03490 | - Closed in the default model.
D-lactate dehydrogenase | (R)-lactate + NAD(1-) <-> hydron + NADH(2-) + pyruvate | cytosol | 1.1.1.28 | FDFLGJJA_02150 | -
acetyl-CoA synthetase | acetate + ATP(4-) + coenzyme A(4-) -> acetyl-CoA(4-) + adenosine 5'-monophosphate(2-) + diphosphate(3-) | cytosol | 6.2.1.1 | FDFLGJJA_00212 | -

Subsystem: Pyruvate metabolism